Path2Models BMID000000140383: Reactions with no subsystem
Organism: Pseudomonas syringae pv. tomato (strain DC3000)
19 reactions and 37 genes.

1. succinate:acceptor oxidoreductase (MNXR56677_i), EC 1.3.99.1
   AH2 + fumarate(2-) ⇌ succinate(2-) + an oxidized electron acceptor  (intracellular)
   Genes: sdhC or sdhD or sdhA or PSPTO_RS11420

2. O3-acetyl-L-serine:thiosulfate 2-amino-2-carboxyethyltransferase (reducing, L-cysteine-forming) (MNXR15807_i), EC 2.5.1.47, 2.5.1.49, 4.2.99.8
   H(+) + thioredoxin + trioxidosulfanidosulfate(1-) + O-acetyl-L-serine zwitterion ⇌ thioredoxin disulfide + acetate + L-cysteine zwitterion + HSO(3)(-)  (intracellular)
   Genes: cysM or sbnA or cysK

3. citrate oxaloacetate-lyase (forming acetate from the pro-S carboxymethyl group of citrate) (MNXR1171_i), EC 4.1.3.6
   citrate ⇌ acetate + oxaloacetate  (intracellular)
   Genes: gltA

4. methanol:hydrogen-peroxide oxidoreductase (MNXR4427_i), EC 1.11.1.21, 1.11.1.6, 1.11.1.7
   2 H2O + formaldehyde ⇌ methanol + hydrogen peroxide  (intracellular)
   Genes: katB or katE or katG

5. Cystathionine L-homocysteine-lyase (deaminating) (MNXR14767_i), EC 4.4.1.8
   H2O + cystathionine ⇌ homocysteine zwitterion + NH4(+) + pyruvate  (intracellular)
   Genes: metC or metC or metC

6. 2-Acetolactate pyruvate-lyase (carboxylating) (MNXR56370_i), EC 2.2.1.6
   pyruvate + 2-Hydroxyethyl-ThPP ⇌ H(+) + 2-acetyllactate + Thiamine diphosphate  (intracellular)
   Genes: PSPTO_RS05165 or ilvN

7. pyruvate:NAD+ 2-oxidoreductase (CoA-acetylating) (MNXR4132_i), EC 1.2.1.-, 1.2.1.51, 1.2.4.1, 1.8.1.4, 2.3.1.12
   CoA + pyruvate + NAD(+) ⇌ NADH(2-) + CO(2) + acetyl-CoA(4-)  (intracellular)
   Genes: lpdA or aceE or PSPTO_RS20010 or aceE or aceF

8. Acetyl-CoA:carbon-dioxide ligase (ADP-forming) (MNXR48676_i), EC 6.4.1.2
   acetyl-CoA(4-) + Carboxybiotin-carboxyl-carrier protein ⇌ malonyl-CoA(5-) + Holo-[carboxylase]  (intracellular)
   Genes: accA or accC or PSPTO_RS15105 or accD or accB or accC or PSPTO_RS27830

9. biotin-carboxyl-carrier-protein:carbon-dioxide ligase (ADP-forming) (MNXR48675_i), EC 6.3.4.14
   ATP + bicarbonate + Holo-[carboxylase] ⇌ Carboxybiotin-carboxyl-carrier protein + ADP + phosphate  (intracellular)
   Genes: accC or accC or PSPTO_RS27830 or accA or PSPTO_RS15105 or accD or accB

10. 2-Oxoglutarate dehydrogenase complex (MNXR595_i), EC 1.2.1.52, 1.2.4.2, 1.8.1.4, 2.3.1.61
   CoA + 2-oxoglutarate + NAD(+) ⇌ NADH(2-) + CO(2) + succinyl-CoA(5-)  (intracellular)
   Genes: PSPTO_RS11425 or odhB or lpdA

11. 2-oxoglutarate:[dihydrolipoyllysine-residue succinyltransferase]-lipoyllysine 2-oxidoreductase (decarboxylating, acceptor-succinylating) (MNXR48458_i), EC 1.2.4.2
   2 H(+) + 2-oxoglutarate + Enzyme N6-(lipoyl)lysine ⇌ CO(2) + [Dihydrolipoyllysine-residue succinyltransferase] S-succinyldihydrolipoyllysine  (intracellular)
   Genes: PSPTO_RS11425 or odhB or lpdA

12. RXN-13158.c (MNXR5662_i), EC 1.1.1.85
   NAD(+) + (2R,3S)-3-isopropylmalate(2-) ⇌ NADH(2-) + CO(2) + 4-methyl-2-oxopentanoate  (intracellular)
   Genes: leuB

13. 2-Propyn-1-al:NAD+ oxidoreductase (MNXR15207_i), EC 1.2.1.3
   H2O + prop-2-ynal + NAD(+) ⇌ 2 H(+) + NADH(2-) + propynoate  (intracellular)
   Genes: exaC or amaB or PSPTO_RS18835

14. L-Histidinol:NAD+ oxidoreductase (MNXR2968_i), EC 1.1.1.23
   3 H(+) + 2 NADH(2-) + L-histidine zwitterion ⇌ L-histidinol(1+) + H2O + 2 NAD(+)  (intracellular)
   Genes: hisD

15. citrate hydroxymutase (MNXR30608_i), EC 4.2.1.3
   isocitrate(3-) ⇌ citrate  (intracellular)
   Genes: acnA or acnD or acnB

16. 3-isopropylmalate dehydratase (MNXR6217_i), EC 4.2.1.33
   (2S)-2-isopropylmalate(2-) ⇌ (2R,3S)-3-isopropylmalate(2-)  (intracellular)
   Genes: leuC or leuD

17. BIOMASS_REACTION
   glycine + L-tyrosine zwitterion + L-aspartate(1-) + L-lysinium(1+) + L-threonine zwitterion + L-isoleucine zwitterion + L-leucine zwitterion + L-valine zwitterion + L-argininium(1+) + L-asparagine zwitterion + glutamate(1-) + L-glutamine zwitterion + L-proline + L-histidine zwitterion + L-alanine zwitterion + L-serine + L-cysteine zwitterion + L-methionine zwitterion + L-phenylalanine + L-tryptophan zwitterion + AMP + GMP(3-) + CMP + UMP(2-) + dAMP + dGMP(2-) + dCMP(2-) + dTMP + glycogen + ATP → ADP + phosphate + biomass  (biomass)

18. R07465 (MNXR17319_i)
   2-iminoacetate + C15815 + L-tyrosine zwitterion ⇌ 4-methyl-5-(2-phosphonatooxyethyl)thiazole(2-)  (intracellular)
   Genes: PSPTO_RS02280

19. R07464 (MNXR17318_i)
   4-methyl-5-(2-phosphonatooxyethyl)thiazole(2-) ⇌ C15815 + 1-deoxy-D-xylulose 5-phosphate(2-) + L-tyrosine zwitterion  (intracellular)
   Genes: PSPTO_RS02280

Genes: sdhC, sdhD, sdhA, PSPTO_RS11420, accC, PSPTO_RS27830, accA, PSPTO_RS15105, accD, accB, cysM, sbnA, cysK, exaC, amaB, PSPTO_RS18835, PSPTO_RS05165, ilvN, katB, katE, katG, PSPTO_RS02280, metC, acnA, acnD, acnB, lpdA, aceE, PSPTO_RS20010, aceF, PSPTO_RS11425, odhB, gltA, leuB, leuC, leuD, hisD